# Butanoate metabolism - Pedobacter sp. PACM 27299
KEGG pathway pep00650
Organism: Pedobacter sp. PACM 27299 (Prokaryotes > Bacteria > Bacteroidota > Pedobacter)
Derived from the reference map by orthology, which does not show that the pathway is active here.
Class: Metabolism > Carbohydrate metabolism

Reactions
* Acetyl-CoA <=> Acetoacetyl-CoA. 2 Acetyl-CoA <=> CoA + Acetoacetyl-CoA (R00238, EC 2.3.1.9). Catalysed by acetyl-CoA C-acetyltransferase: AQ505_06990.
* (S)-3-Hydroxy-3-methylglutaryl-CoA => Acetoacetate + Acetyl-CoA. (S)-3-Hydroxy-3-methylglutaryl-CoA <=> Acetyl-CoA + Acetoacetate (R01360, EC 4.1.3.4). Catalysed by hydroxymethylglutaryl-CoA lyase: AQ505_20915.
* Succinate semialdehyde => Succinate. Succinate semialdehyde + NAD+ + H2O <=> Succinate + NADH + H+ (R00713, EC 1.2.1.16). Catalysed by succinate-semialdehyde dehydrogenase / glutarate-semialdehyde dehydrogenase: AQ505_17125, AQ505_12585, AQ505_17595.
* Succinate semialdehyde => Succinate. Succinate semialdehyde + NADP+ + H2O <=> Succinate + NADPH + H+ (R00714, EC 1.2.1.16, 1.2.1.79). Catalysed by succinate-semialdehyde dehydrogenase / glutarate-semialdehyde dehydrogenase: AQ505_17125, AQ505_12585, AQ505_17595.
* Acetoacetate <=> Acetoacetyl-CoA. Succinyl-CoA + Acetoacetate <=> Succinate + Acetoacetyl-CoA (R00410, EC 2.8.3.5). Catalysed by 3-oxoacid CoA-transferase subunit A: AQ505_06900; 3-oxoacid CoA-transferase subunit B: AQ505_06905.
* Succinate <=> Fumarate. Quinone + Succinate <=> Hydroquinone + Fumarate (R02164, EC 1.3.5.1). Catalysed by succinate dehydrogenase flavoprotein subunit: sdhA (AQ505_05060), sdhA (AQ505_25025); succinate dehydrogenase iron-sulfur subunit: AQ505_05065, AQ505_25020; succinate dehydrogenase cytochrome b subunit: AQ505_05055, AQ505_25030.
* Pyruvate => (S)-2-Acetolactate. (S)-2-Acetolactate + CO2 <=> 2 Pyruvate (R00226, EC 2.2.1.6). Catalysed by acetolactate synthase I/II/III large subunit: AQ505_04410; acetolactate synthase I/III small subunit: AQ505_04405.
* Diacetyl => (S)-Acetoin. Diacetyl + NADH + H+ <=> (S)-Acetoin + NAD+ (R09078, EC 1.1.1.304). Catalysed by meso-butanediol dehydrogenase / (S,S)-butanediol dehydrogenase / diacetyl reductase: AQ505_15450.
* (S)-Acetoin <=> (S,S)-Butane-2,3-diol. (S,S)-Butane-2,3-diol + NAD+ <=> (S)-Acetoin + NADH + H+ (R03707, EC 1.1.1.76). Catalysed by meso-butanediol dehydrogenase / (S,S)-butanediol dehydrogenase / diacetyl reductase: AQ505_15450.
* Crotonoyl-CoA => Butanoyl-CoA. Butanoyl-CoA + NAD+ <=> Crotonoyl-CoA + NADH + H+ (R01171, EC 1.3.1.44). Catalysed by enoyl-[acyl-carrier protein] reductase / trans-2-enoyl-CoA reductase (NAD+): AQ505_19710.
* Crotonoyl-CoA <=> (S)-3-Hydroxybutanoyl-CoA. (S)-3-Hydroxybutanoyl-CoA <=> Crotonoyl-CoA + H2O (R03026, EC 4.2.1.150). Catalysed by short-chain-enoyl-CoA hydratase: AQ505_00745.
* (S)-3-Hydroxybutanoyl-CoA <=> Acetoacetyl-CoA. (S)-3-Hydroxybutanoyl-CoA + NAD+ <=> Acetoacetyl-CoA + NADH + H+ (R01975, EC 1.1.1.35). Catalysed by 3-hydroxyacyl-CoA dehydrogenase: AQ505_02885.
* (S)-3-Hydroxybutanoyl-CoA <=> Acetoacetyl-CoA. (S)-3-Hydroxybutanoyl-CoA + NADP+ <=> Acetoacetyl-CoA + NADPH + H+ (R01976, EC 1.1.1.157). Catalysed by 3-hydroxybutyryl-CoA dehydrogenase: AQ505_09395.
* Succinyl-CoA <=> Succinate. Succinyl-CoA + Acetate <=> Acetyl-CoA + Succinate (R10343, EC 2.8.3.18). Catalysed by succinyl-CoA:acetate CoA-transferase: AQ505_13535.
* meso-2,3-Butanediol <=> (R)-Acetoin. meso-2,3-Butanediol + NAD+ <=> (R)-Acetoin + NADH + H+ (R10505, EC 1.1.1.-). Catalysed by meso-butanediol dehydrogenase / (S,S)-butanediol dehydrogenase / diacetyl reductase: AQ505_15450.
